One subsystem of 817.86 (emmamglass/PATHGENN), a genome-scale metabolic model of Bacteroides fragilis: 13 reactions and 13 genes.
The model file names no subsystems; reactions are grouped by the subsystem or pathway that their identifiers have in BiGG, VMH, KEGG or MetaCyc, so a group may be only a fragment of its pathway.
Identifiers like sdz:Asd1617_00381 are KEGG genes, often of other species, which seem to stand in for this genome's matching genes.

1. (R)-Pantoate:NADP+ 2-oxidoreductase, EC 1.1.1.169
   Pantoate + NADP <-> 2-Dehydropantoate + NADPH + H+  (cytosol)
   Genes: sdz:Asd1617_00381 or bfr:BF4580

2. 3-CH3-2-OXOBUTANOATE-OH-CH3-XFER-RXN, EC 2.1.2.11
   H2O + 3-Methyl-2-oxobutanoate + 5-10-Methylenetetrahydrofolate <-> Tetrahydrofolate + 2-Dehydropantoate  (cytosol)
   Genes: bfr:BF2163

3. Acetolactate Synthase, EC 2.2.1.6
   2 Pyruvate + H+ -> CO2 + ALCTT  (cytosol)
   Genes: bfr:BF3762 or bfr:BF3761

4. 2,3-Dihydroxy-3-Methylbutanoate:Nadp+ Oxidoreductase (Isomerizing), EC 1.1.1.86
   ALCTT + NADPH + H+ <-> 2,3-Dihydroxy-isovalerate + NADP  (cytosol)
   Genes: bfs:BF9343_3453

5. 2,3-Dihydroxy-3-methylbutanoate hydro-lyase, EC 4.2.1.9
   2,3-Dihydroxy-isovalerate -> H2O + 3-Methyl-2-oxobutanoate  (cytosol)
   Genes: bfb:VU15_16860

6. ATP:pantothenate 4'-phosphotransferase, EC 2.7.1.33, 2.7.1.34
   Pantetheine + ATP <-> Phosphopantetheine + ADP + H+  (cytosol)
   Genes: bfs:BF9343_0946

7. Pantetheine-Phosphate Adenylyltransferase, EC 2.7.7.3
   ATP + Phosphopantetheine -> PPi + Dephospho-CoA  (cytosol)
   Genes: bfr:BF4546

8. Dephospho-Coa Kinase, EC 2.7.1.24
   Dephospho-CoA + ATP -> ADP + CoA + H+  (cytosol)
   Genes: bfr:BF1202 or pdt:Prede_1602

9. ATP:pantothenate 4'-phosphotransferase, EC 2.7.1.33
   PAN + ATP <-> 4-phosphopantothenate + ADP + H+  (cytosol)
   Genes: bfs:BF9343_0946

10. (R)-4'-Phosphopantothenate:L-Cysteine Ligase, EC 6.3.2.5
   4-phosphopantothenate + CTP + L-Cysteine -> PPi + CMP + 2 H+ + (R)-4'-Phosphopantothenoyl-L-cysteine  (cytosol)
   Genes: bfr:BF2979

11. ATP:pantothenate 4'-phosphotransferase, EC 2.7.1.33
   N-Pantothenoylcysteine + ATP <-> (R)-4'-Phosphopantothenoyl-L-cysteine + ADP + H+  (cytosol)
   Genes: bfs:BF9343_0946

12. N-[(R)-4'-Phosphopantothenoyl]-L-cysteine carboxy-lyase, EC 4.1.1.36
   (R)-4'-Phosphopantothenoyl-L-cysteine + H+ -> CO2 + Phosphopantetheine  (cytosol)
   Genes: bfr:BF2979

13. CoA:apo-[acyl-carrier-protein] pantetheinephosphotransferase, EC 2.7.8.-, 2.7.8.7
   apo-ACP + CoA <-> Adenosine 3-5-bisphosphate + ACP  (cytosol)
   Genes: bhf:C3V43_02200

Subsystem: Pantothenate and CoA biosynthesis